# Cardiolipin Biosynthesis CL(18:0/22:5(7Z,10Z,13Z,16Z,19Z)/14:0/18:2(9Z,12Z)) (SMP0290915)

Organism: Mus musculus
Category: Metabolite Pathway / Metabolic

## Summary
Cardiolipin (CL) is an important component of the inner mitochondrial membrane where it constitutes about 20% of the total lipid composition. It is essential for the optimal function of numerous enzymes that are involved in mitochondrial energy metabolism (Wikipedia). Cardiolipin biosynthesis occurs mainly in the mitochondria, but there also exists an alternative synthesis route for CDP-diacylglycerol that takes place in the endoplasmic reticulum. This second route may supplement this pathway. All membrane-localized enzymes are coloured dark green in the image. First, dihydroxyacetone phosphate (or glycerone phosphate) from glycolysis is used by the cytosolic enzyme glycerol-3-phosphate dehydrogenase [NAD(+)] to synthesize sn-glycerol 3-phosphate. Second, the mitochondrial outer membrane enzyme glycerol-3-phosphate acyltransferase esterifies an acyl-group to the sn-1 position of sn-glycerol 3-phosphate to form 1-acyl-sn-glycerol 3-phosphate (lysophosphatidic acid or LPA). Third, the enzyme 1-acyl-sn-glycerol-3-phosphate acyltransferase converts LPA into phosphatidic acid (PA or 1,2-diacyl-sn-glycerol 3-phosphate) by esterifying an acyl-group to the sn-2 position of the glycerol backbone. PA is then transferred to the inner mitochondrial membrane to continue cardiolipin synthesis. Fourth, magnesium-dependent phosphatidate cytidylyltransferase catalyzes the conversion of PA into CDP-diacylglycerol. Fifth, CDP-diacylglycerol--glycerol-3-phosphate 3-phosphatidyltransferase synthesizes phosphatidylglycerophosphate (PGP). Sixth, phosphatidylglycerophosphatase and protein-tyrosine phosphatase dephosphorylates PGP to form phosphatidylglycerol (PG). Last, cardiolipin synthase catalyzes the synthesis of cardiolipin by transferring a phosphatidyl group from a second CDP-diacylglycerol to PG. It requires a divalent metal cation cofactor.

## References
PMID 3027100, PMID 3755721, PMID 3015943, PMID 1721057, PMID 16682971, PMID 16141072